One subsystem of 1590.4735 (emmamglass/ProbioticsAndWomensHealth), a genome-scale metabolic model of Lactiplantibacillus plantarum: 11 reactions and 16 genes.
The model file names no subsystems; reactions are grouped by the subsystem or pathway that their identifiers have in BiGG, VMH, KEGG or MetaCyc, so a group may be only a fragment of its pathway.
Identifiers like tpar:AV541_04870 are KEGG genes, often of other species, which seem to stand in for this genome's matching genes.

- ps_BS + H+ ⇌ Phosphatidylethanolamine + CO2 in the cytosol. Phsophatidyl-L-serine carboxy-lyase (EC 4.1.1.65), encoded by tpar:AV541_04870.
- CTP + 1,2-diacyl-sn-glycerol 3-phosphate ⇌ CDP-diacylglycerol + PPi in the cytosol. CTP:phosphatidate cytidyltransferase (EC 2.7.7.41), encoded by lpl:lp_2050.
- Glycerol-3-phosphate + CDP-diacylglycerol ⇌ CMP + H+ + Phosphatidylglycerophosphate in the cytosol. CDPdiacylglycerol:sn-glycerol-3-phosphate 3-phosphatidyltransferase (EC 2.7.8.5), encoded by lpl:lp_2303.
- Phosphatidylglycerophosphate + H2O ⇌ Phosphate + Phosphatidylglycerol in the cytosol. Phosphatidylglycerophosphate phosphohydrolase (EC 3.1.3.27), encoded by bcl:ABC3193.
- 2 Phosphatidylglycerol ⇌ Cardiolipin + Glycerol in the cytosol. cardiolipin synthase (EC 2.7.8.-), encoded by caba:SBC2_45820 or xph:XppCFBP6546_13635 or lpt:zj316_3106.
- Glycerophosphoethanolamine + H2O → Aminoethanol + H+ + Glycerol-3-phosphate in the cytosol. Glycerophosphodiester phosphodiesterase (Glycerophosphoethanolamine) (EC 3.1.4.2, 3.1.4.46), encoded by lpl:lp_2582 or ash:AL1_25590 or lpl:lp_1328 or lps:LPST_C1247 or lps:LPST_C1948.
- CTP + Glycerol-3-phosphate ⇌ CDPglycerol + PPi in the cytosol. CTP:sn-glycerol-3-phosphate cytidylyltransferase (EC 2.7.7.39), encoded by lpl:lp_1248 or lps:LPST_C0955.
- O2 + Glycerol-3-phosphate → H2O2 + Glycerone-phosphate in the cytosol. Glycerol-3-Phosphate Oxidase (EC 1.1.3.21), encoded by lps:LPST_C0313.
- NAD + Glycerol-3-phosphate ⇌ NADH + H+ + Glycerone-phosphate in the cytosol. 1.1.1.8-RXN (EC 1.1.1.94), encoded by lpj:JDM1_0625.
- NADP + Glycerol-3-phosphate ⇌ NADPH + H+ + Glycerone-phosphate in the cytosol. Glycerol-3-Phosphate Dehydrogenase (Nad(P)+)-(Nadp) (EC 1.1.1.94), encoded by lpj:JDM1_0625.
- Glycerophosphocholine + H2O → Choline + H+ + Glycerol-3-phosphate in the cytosol. Sn-Glycero-3-Phosphocholine Glycerophosphohydrolase (EC 3.1.4.2, 3.1.4.46), encoded by lpl:lp_2582 or ash:AL1_25590 or lpl:lp_1328 or lps:LPST_C1247 or lps:LPST_C1948.

Subsystem: Glycerophospholipid metabolism